One subsystem of EMBL GEMs Clostridium sulfidigenes 113A, a genome-scale metabolic model of Clostridium sulfidigenes 113A: 3 reactions and 3 genes.
The model file names no subsystems; reactions are grouped by the subsystem or pathway that their identifiers have in BiGG, VMH, KEGG or MetaCyc, so a group may be only a fragment of its pathway.

1. Pyruvate carboxylase, EC 6.4.1.1
   ATP + Bicarbonate + Pyruvate => ADP + H+ + Oxaloacetate + Phosphate  (cytosol)
   Genes: WP_035130751.1 or WP_035131182.1

2. Pyruvate dehydrogenase (dihydrolipoamide dehydrogenase) reversible, EC 1.8.1.4
   NAD+ + Dihydrolipoamide => H+ + NADH + Lipoamide  (cytosol)
   Genes: WP_035134526.1

3. Oxoglutarate dehydrogenase (lipoamide), EC 1.2.4.2
   2-Oxoglutarate + H+ + Lipoamide <=> CO2 + S Succinyldihydrolipoamide  (cytosol)

Subsystem: TCA cycle